One subsystem of SRR9220159.asm1 (Gibbons-Lab/2021_microbiome_course_data), a genome-scale metabolic model of an organism or community that the file does not name: 89 reactions and 27 genes.
The model file names no subsystems; reactions are grouped by the subsystem or pathway that their identifiers have in BiGG, VMH, KEGG or MetaCyc, so a group may be only a fragment of its pathway.

1. 1,4-alpha-D-glucan transport via diffusion (extracellular to periplasm) irreversible, EC 2.4.1.161
   1,4-alpha-D-glucan [extracellular space] => 1,4-alpha-D-glucan [periplasm]
   Genes: k141_140_90

2. 2 5 diketo D gluconate transport via diffusion  extracellular to periplasm
   2,5-diketo-D-gluconate [extracellular space] <=> 2,5-diketo-D-gluconate [periplasm]

3. 3-methylbutanoic acid transport via diffusion (extracellular to periplasm)
   3-Methylbutanoic acid [extracellular space] <=> 3-Methylbutanoic acid [periplasm]

4. 3OXOADPt LPAREN ex RPAREN
   3-Oxoadipate [extracellular space] <=> 3-Oxoadipate [periplasm]

5. P-aminobenzoyl glutamate transport via diffusion (extracellular to periplasm)
   4-aminobenzoyl-glutamate [extracellular space] <=> 4-aminobenzoyl-glutamate [periplasm]
   Genes: k141_129_116 or k141_227_17 or k141_262_26 or k141_41_36

6. 6 acetylthiohexanoic acid transport via diffusion  extracellular to periplasm
   6 acetylthiohexanoic acid [extracellular space] => 6 acetylthiohexanoic acid [periplasm]

7. N-acetylneuraminate transport via diffusion (extracellular to periplasm)
   N-Acetylneuraminate [extracellular space] <=> N-Acetylneuraminate [periplasm]
   Genes: k141_129_116 or k141_205_6 or k141_41_36

8. Adenosine transport via diffusion (extracellular to periplasm)
   Adenosine [extracellular space] <=> Adenosine [periplasm]
   Genes: k141_60_86

9. Ai2 transport, outer membrane
   (2R,4S)-2-methyl-2,3,3,4-tetrahydroxytetrahydrofuran [extracellular space] <=> (2R,4S)-2-methyl-2,3,3,4-tetrahydroxytetrahydrofuran [periplasm]
   Genes: k141_129_116 or k141_227_17 or k141_262_26 or k141_41_36

10. L Alaninylhistidine transport via diffusion  extracellular to periplasm
   L alaninylhistidine [extracellular space] <=> L alaninylhistidine [periplasm]

11. L Alaninylleucine transport via diffusion  extracellular to periplasm
   L alaninylleucine [extracellular space] <=> L alaninylleucine [periplasm]

12. L Alaninylthreonine transport via diffusion  extracellular to periplasm
   L alaninylthreonine [extracellular space] <=> L alaninylthreonine [periplasm]

13. L Alaninyltryptophan transport via diffusion  extracellular to periplasm
   L alaninyltryptophan [extracellular space] <=> L alaninyltryptophan [periplasm]

14. Ampicilin transport  extracellular
   Ampicillin [extracellular space] <=> Ampicillin [periplasm]

15. Arsenate transporter (extracellular to periplasm)
   Arsenate [extracellular space] <=> Arsenate [periplasm]

16. Benzoate transport via diffusion (extracellular to periplasm)
   Benzoate [extracellular space] <=> Benzoate [periplasm]

17. L Carnosine transport via diffusion  extracellular to periplasm
   L-Carnosine [extracellular space] <=> L-Carnosine [periplasm]

18. Chloramphenicol transport via TolC system
   Chloramphenicol [periplasm] + H+ [periplasm] => Chloramphenicol [extracellular space] + H+ [cytosol]
   Genes: (k141_102_105 and k141_42_45 and k141_60_35) or (k141_102_105 and k141_60_35 and k141_60_36) or (k141_232_11 and k141_60_35 and k141_60_36) or (k141_88_121 and k141_88_122 and k141_88_123)

19. Co transport via diffusion (extracellular to periplasm)
   Carbon monoxide [extracellular space] <=> Carbon monoxide [periplasm]
   Genes: none (spontaneous)

20. Coprogen transport via ton system (extracellular)
   Coprogen [extracellular space] + H+ [periplasm] => Coprogen [periplasm] + H+ [cytosol]
   Genes: (k141_102_67 and k141_102_68 and k141_231_25) or (k141_102_67 and k141_102_68 and k141_231_25 and k141_47_39)

21. Creatine transport via diffusion  extracellular to periplasm
   Creatine cytosol [extracellular space] <=> Creatine cytosol [periplasm]

22. Cupper transport via ton system  extracellular
   Copper [extracellular space] + H+ [periplasm] => Copper [periplasm] + H+ [cytosol]
   Genes: k141_102_67 and k141_102_68

23. Deoxyadenosine transport via diffusion (extracellular to periplasm)
   Deoxyadenosine [extracellular space] <=> Deoxyadenosine [periplasm]
   Genes: k141_60_86

24. Deoxycytidine transport via diffusion (extracellular to periplasm)
   Deoxycytidine [extracellular space] <=> Deoxycytidine [periplasm]
   Genes: k141_60_86

25. Fatty acid (dodecanoate) transport via facilitated irreversible diffusion (extracellular to periplasm)
   Dodecanoate (n-C12:0) [extracellular space] => Dodecanoate (n-C12:0) [periplasm]
   Genes: k141_201_14

26. D lysine transport via diffusion  extracellular to periplasm
   D-Lysine [extracellular space] <=> D-Lysine [periplasm]

27. D ornithine transport via diffusion  extracellular to periplasm
   D-Ornithine [extracellular space] <=> D-Ornithine [periplasm]

28. Doxorubicin transport via TolC system
   Doxorubicin [periplasm] + H+ [periplasm] => Doxorubicin [extracellular space] + H+ [cytosol]
   Genes: (k141_102_105 and k141_42_45 and k141_60_35) or (k141_102_105 and k141_60_35 and k141_60_36)

29. Deoxyuridine transport via diffusion (extracellular to periplasm)
   Deoxyuridine [extracellular space] <=> Deoxyuridine [periplasm]
   Genes: k141_60_86

30. D valine transport via diffusion  extracellular to periplasm
   D Valine [extracellular space] <=> D Valine [periplasm]

31. FAD transport, outer membrane
   FAD [periplasm] <=> FAD [extracellular space]
   Genes: k141_129_116 or k141_227_17 or k141_262_26 or k141_41_36

32. Ferric-dicitrate transport via ton system (extracellular)
   Fe(III)dicitrate [extracellular space] + H+ [periplasm] => Fe(III)dicitrate [periplasm] + H+ [cytosol]
   Genes: (k141_102_67 and k141_102_68 and k141_167_7) or (k141_102_67 and k141_102_68 and k141_167_7 and k141_231_25) or (k141_102_67 and k141_102_68 and k141_231_25 and k141_235_116)

33. Ferric 2,3-dihydroxybenzoylserine transport via ton system (extracellular)
   Ferric 2,3-dihydroxybenzoylserine [extracellular space] + H+ [periplasm] => Ferric 2,3-dihydroxybenzoylserine [periplasm] + H+ [cytosol]
   Genes: (k141_102_67 and k141_102_68 and k141_231_25) or (k141_102_67 and k141_102_68 and k141_129_57 and k141_231_25) or (k141_102_67 and k141_102_68 and k141_156_56 and k141_231_25) or (k141_102_67 and k141_102_68 and k141_20_1 and k141_231_25)

34. Fe(III)hydroxamine transport via ton system (extracellular)
   Fe(III)hydroxamate [extracellular space] + H+ [periplasm] => Fe(III)hydroxamate [periplasm] + H+ [cytosol]
   Genes: (k141_102_67 and k141_102_68 and k141_231_25) or (k141_102_67 and k141_102_68 and k141_231_25 and k141_253_213)

35. Fe-enterobactin transport via ton system (extracellular)
   Fe-enterobactin [extracellular space] + H+ [periplasm] => Fe-enterobactin [periplasm] + H+ [cytosol]
   Genes: (k141_102_67 and k141_102_68 and k141_106_2) or (k141_102_67 and k141_102_68 and k141_231_25) or (k141_102_67 and k141_102_68 and k141_106_2 and k141_231_25)

36. Ferroxamine transport via ton system (extracellular)
   Generic ferrioxamine-Fe-III [extracellular space] + H+ [periplasm] => Generic ferrioxamine-Fe-III [periplasm] + H+ [cytosol]
   Genes: (k141_102_67 and k141_102_68 and k141_231_25) or (k141_102_67 and k141_102_68 and k141_253_213) or (k141_102_67 and k141_102_68 and k141_231_25 and k141_253_213)

37. FMN transport, outer membrane
   FMN C17H19N4O9P [periplasm] <=> FMN C17H19N4O9P [extracellular space]
   Genes: k141_129_116 or k141_227_17 or k141_262_26 or k141_41_36

38. Fusidic acid transport via TolC system
   Fusidic acid [periplasm] + H+ [periplasm] => Fusidic acid [extracellular space] + H+ [cytosol]
   Genes: (k141_102_105 and k141_42_45 and k141_60_35) or (k141_102_105 and k141_60_35 and k141_60_36)

39. L Glycinylglutamine transport via diffusion  extracellular to periplasm
   L glycinylglutamine [extracellular space] <=> L glycinylglutamine [periplasm]

40. L Histidinylglycine transport via diffusion  extracellular to periplasm
   L glycinylglutamate [extracellular space] <=> L glycinylglutamate [periplasm]

41. L Glycinylglycine transport via diffusion  extracellular to periplasm
   Glycylglycine [extracellular space] <=> Glycylglycine [periplasm]

42. L Glycinylmethionine transport via diffusion  extracellular to periplasm
   L Glycinylmethionine [extracellular space] <=> L Glycinylmethionine [periplasm]

43. L GlyPhe transport via diffusion  extracellular to periplasm
   Glycylphenylalanine [extracellular space] <=> Glycylphenylalanine [periplasm]

44. L Glycinylserine transport via diffusion  extracellular to periplasm
   L glycinylserine [extracellular space] <=> L glycinylserine [periplasm]

45. Guanine transport via diffusion (extracellular to periplasm)
   Guanine [extracellular space] <=> Guanine [periplasm]
   Genes: k141_60_86

46. S 3 Hydroxyacetylthio acid transport diffusion C40  extracellularperiplasm
   3 Hydroxy 4 acetylthiobutanoic acid [periplasm] <=> 3 Hydroxy 4 acetylthiobutanoic acid [extracellular space]

47. Hexadecanoate transport via facilitated irreversible diffusion (extracellular to periplasm)
   Hexadecanoate (n-C16:0) [extracellular space] => Hexadecanoate (n-C16:0) [periplasm]
   Genes: k141_201_14

48. Hexadecenoate transport via facilitated irreversible diffusion (extracellular to periplasm)
   Hexadecenoate (n-C16:1) [extracellular space] => Hexadecenoate (n-C16:1) [periplasm]
   Genes: k141_201_14

49. L Histidinylglycine transport via diffusion  extracellular to periplasm
   L histidinylglycine [extracellular space] <=> L histidinylglycine [periplasm]

50. L Histidinylhistidine transport via diffusion  extracellular to periplasm
   L histidinylhistidine [extracellular space] <=> L histidinylhistidine [periplasm]

51. 4-hydroxyphenylacetate transport via diffusion (extracellular to periplasm)
   4-Hydroxyphenylacetate [extracellular space] <=> 4-Hydroxyphenylacetate [periplasm]
   Genes: k141_129_116 or k141_227_17 or k141_262_26 or k141_41_36

52. Heptanoate transport via diffusion  extracellular to periplasm
   Heptanoate [extracellular space] => Heptanoate [periplasm]

53. Indole 3 acetate transport  exterior
   Indole 3 acetate [periplasm] <=> Indole 3 acetate [extracellular space]

54. Inosine transport via diffusion (extracellular to periplasm)
   Inosine [extracellular space] <=> Inosine [periplasm]
   Genes: k141_60_86

55. Leucylleucine transport via diffusion  extracellular to periplasm
   Leucylleucine [extracellular space] <=> Leucylleucine [periplasm]

56. Linoleic acid  n C182  transport periplasm
   Linoleic acid (all cis C18:2) n-6 [extracellular space] => Linoleic acid (all cis C18:2) n-6 [periplasm]

57. Maltohexaose transport via diffusion (extracellular to periplasm) irreversible
   Maltohexaose [extracellular space] => Maltohexaose [periplasm]
   Genes: k141_140_90

58. MaltopentaoseMaltotriose transport via diffusion (extracellular to periplasm) irreversible
   Maltopentaose [extracellular space] => Maltopentaose [periplasm]
   Genes: k141_140_90

59. Maltotriose transport via diffusion (extracellular to periplasm) irreversible
   Maltotriose [extracellular space] => Maltotriose [periplasm]
   Genes: k141_140_90

60. MaltotetraoseMaltotriose transport via diffusion (extracellular to periplasm) irreversible
   Maltotetraose [extracellular space] => Maltotetraose [periplasm]
   Genes: k141_140_90

61. MaltoseMaltotriose transport via diffusion (extracellular to periplasm) irreversible
   Maltose [extracellular space] => Maltose [periplasm]
   Genes: k141_140_90

62. 1-O-methyl-Beta-D-glucuronate via diffusion (extracellular)
   1-O-methyl-Beta-D-glucuronate [extracellular space] <=> 1-O-methyl-Beta-D-glucuronate [periplasm]
   Genes: k141_129_116 or k141_227_17 or k141_262_26 or k141_41_36

63. Myo-inositol phosphate transport via diffusion (extracellular to periplasm)
   Myo-Inositol hexakisphosphate [extracellular space] => Myo-Inositol hexakisphosphate [periplasm]

64. M xylene  outer membrane porin transport
   M-Xylene [extracellular space] <=> M-Xylene [periplasm]

65. Nonanoate transport via diffusion  extracellular to periplasm
   Nonanoate [extracellular space] => Nonanoate [periplasm]

66. Octadecanoate transport via facilitated irreversible diffusion (extracellular to periplasm)
   Octadecanoate (n-C18:0) [extracellular space] => Octadecanoate (n-C18:0) [periplasm]
   Genes: k141_201_14

67. Octadecenoate (n-C18:1) transport via facilitated irreversible diffusion (extracellular to periplasm)
   Octadecenoate (n-C18:1) [extracellular space] => Octadecenoate (n-C18:1) [periplasm]
   Genes: k141_201_14

68. Phenylethanol transport difusion
   Phenylethyl alcohol [extracellular space] <=> Phenylethyl alcohol [periplasm]

69. Pentasulfonate transport via diffusion  extracellular to periplasm
   Pentanesulfonate [extracellular space] <=> Pentanesulfonate [periplasm]

70. 1  Phenyldecanoic acid transport via diffusion  extracellular to periplasm
   10 Phenyldecanoic acid [extracellular space] => 10 Phenyldecanoic acid [periplasm]

71. 7 Phenylheptanoic acid transport via diffusion  extracellular to periplasm
   7 Phenylheptanoic acid [extracellular space] => 7 Phenylheptanoic acid [periplasm]

72. 6 Phenylhexanoic transport via diffusion  extracellular to periplasm
   6 Phenylhexanoic acid [extracellular space] => 6 Phenylhexanoic acid [periplasm]

73. Heme ton dependend transport system  extracellular to periplasm
   H+ [periplasm] + Protoheme [extracellular space] => H+ [cytosol] + Protoheme [periplasm]
   Genes: k141_102_67 and k141_102_68 and k141_106_2

74. 9 Phenylnonanoic acid transport via diffusion  extracellular to periplasm
   9 Phenylnonanoic acid [extracellular space] => 9 Phenylnonanoic acid [periplasm]

75. 8 Phenyloctanoic acid transport via diffusion  extracellular to periplasm
   8 Phenyloctanoic acid [extracellular space] => 8 Phenyloctanoic acid [periplasm]

76. 5 Phenylvaleric acid transport via diffusion  extracellular to periplasm
   5 phenylvaleric acid [extracellular space] => 5 phenylvaleric acid [periplasm]

77. Pentanoate transport via diffusion (extracellular to periplasm)
   Pentanoate [extracellular space] <=> Pentanoate [periplasm]

78. 6E  Octadec 6 enoic acid transport via facilitated irreversible diffusion  extracellular to periplasm
   Petroselaidic acid [extracellular space] => Petroselaidic acid [periplasm]

79. P xylene  outer membrane porin transport
   P-methyltoluene [extracellular space] <=> P-methyltoluene [periplasm]

80. Salmochelin S4 Fe III transport via ton system extracellular
   H+ [periplasm] + Salmochelin-S4-Fe-III [extracellular space] => H+ [cytosol] + Salmochelin-S4-Fe-III [periplasm]
   Genes: (k141_102_67 and k141_102_68 and k141_106_2 and k141_231_25) or (k141_102_67 and k141_102_68 and k141_129_57 and k141_231_25)

81. Siroheme ton dependend transport system  extracellular to periplasm
   H+ [periplasm] + Siroheme [extracellular space] => H+ [cytosol] + Siroheme [periplasm]
   Genes: k141_102_67 and k141_102_68 and k141_106_2

82. Trinitrotoluene transport via diffusion  extracellular to periplasm  irreversible
   2 4 6 Trinitrotoluene [extracellular space] => 2 4 6 Trinitrotoluene [periplasm]

83. Tetradecanoate transport via facilitated irreversible diffusion (extracellular to periplasm)
   Tetradecanoate (n-C14:0) [extracellular space] => Tetradecanoate (n-C14:0) [periplasm]
   Genes: k141_201_14

84. Tetradecenoate transport via facilitated irreversible diffusion (extracellular to periplasm)
   Tetradecenoate (n-C14:1) [extracellular space] => Tetradecenoate (n-C14:1) [periplasm]
   Genes: k141_201_14

85. Tetracycline transport via TolC system
   H+ [periplasm] + Tetracycline [periplasm] => H+ [cytosol] + Tetracycline [extracellular space]
   Genes: (k141_102_105 and k141_42_45 and k141_60_35) or (k141_102_105 and k141_60_35 and k141_60_36) or (k141_232_11 and k141_60_35 and k141_60_36) or (k141_88_121 and k141_88_122 and k141_88_123)

86. Uridine transport via diffusion (extracellular to periplasm)
   Uridine [extracellular space] <=> Uridine [periplasm]
   Genes: k141_60_86

87. Vacenic acid  transport via  extracellular to periplasm
   Vaccenic acid [extracellular space] => Vaccenic acid [periplasm]

88. Novobiocin transport via diffusion (extracellular to periplasm)
   Novobiocin [extracellular space] <=> Novobiocin [periplasm]
   Genes: none (spontaneous)

89. Novobiocin transport via TolC system
   H+ [periplasm] + Novobiocin [periplasm] => H+ [cytosol] + Novobiocin [extracellular space]
   Genes: (k141_102_105 and k141_42_45 and k141_60_35) or (k141_102_105 and k141_60_35 and k141_60_36)

Genes: k141_140_90, k141_129_116, k141_227_17, k141_262_26, k141_41_36, k141_205_6, k141_60_86, k141_102_105, k141_42_45, k141_60_35, k141_60_36, k141_232_11, k141_88_121, k141_88_122, k141_88_123, k141_102_67, k141_102_68, k141_231_25, k141_47_39, k141_201_14, k141_167_7, k141_235_116, k141_129_57, k141_156_56, k141_20_1, k141_253_213, k141_106_2

Subsystem: Transport, Outer Membrane